Cysteine Metabolism in an organism or community that the file does not name
Subsystem of OcolligataOC4 (maureencarey/paradigm), a genome-scale metabolic model of an organism or community that the file does not name. It holds 4 reactions and 6 genes.
The model file names no subsystems; reactions are grouped by the subsystem or pathway that their identifiers have in BiGG, VMH, KEGG or MetaCyc, so a group may be only a fragment of its pathway.

reaction | equation | compartment | EC | gene rule | PMID
Alanyl aminopeptidase (cys-gly) | Cys Gly + H2O -> L-Cysteine + Glycine | cytosol | 3.4.13.18, 3.4.11.23, 3.4.13.-, 3.4.11.1, 3.4.11.2 | M896_051780-t26_1-p1 or M896_140020-t26_1-p1 | -
Sulfate adenyltransferase | ATP + GTP + H2O + Sulfate -> Adenosine 5'-phosphosulfate + GDP + Phosphate + Diphosphate | cytosol | 2.7.7.4 | M896_040050-t26_1-p1 or M896_041570-t26_1-p1 | -
Adenylyl-sulfate kinase | Adenosine 5'-phosphosulfate + ATP -> ADP + H+ + 3'-Phosphoadenylyl sulfate | cytosol | 2.7.1.25 | M896_041570-t26_1-p1 | -
Phosphoadenylyl-sulfate reductase (glutaredoxin) | Glutaredoxin (reduced) + 3'-Phosphoadenylyl sulfate -> Glutaredoxin (oxidized) + 2 H+ + Adenosine 3',5'-bisphosphate + Sulfite | cytosol | 1.8.4.8 | M896_021740-t26_1-p1 or M896_052020-t26_1-p1 | -